GLU transport in Acinetobacter baumannii strain 1400867.3
Subsystem of iCN718 strain model 1400867.3, a genome-scale metabolic model of Acinetobacter baumannii strain 1400867.3. It holds 3 reactions and 6 genes.

1. L-glutamate transport via ABC system, EC 3.6.3.21
   ATP C10H12N5O13P3 [cytosol] + L-Glutamate [extracellular space] + H2O [cytosol] → ADP C10H12N5O10P2 [cytosol] + L-Glutamate [cytosol] + H+ [cytosol] + Phosphate [cytosol]
   Genes: artP [ABAYE2158] and ABAYE2160 and ABAYE2161 and ABAYE2159

2. Intracellular transport
   L-Glutamate [cytosol] → L-Glutamate [endoplasmic reticulum]

3. Na+/glutamate symport
   L-Glutamate [extracellular space] + Sodium [extracellular space] → L-Glutamate [cytosol] + Sodium [cytosol]
   Genes: ABAYE1309 or ABAYE2187